AGORA2 Escherichia coli P0304777 7: Exchange/demand reaction
Organism: Escherichia coli P0304777 7
577 reactions and 109 genes.

reaction | equation | compartment | EC | gene rule | PMID
Demand for ATP, Cytosolic | ATP + Water => ADP + proton + hydrogenphosphate | cytosol | - | - | -
DNA replication | => DNA replication | cytosol | - | ECP03047777_RS20785 and unknown genes and (ECP03047777_RS00815 or ECP03047777_RS03415 or ECP03047777_RS0126000 or ECP03047777_RS0125935 or ECP03047777_RS00475 or ECP03047777_RS00450) and unknown gene and ECP03047777_RS05205 and ECP03047777_RS17300 and ECP03047777_RS08405 and ECP03047777_RS11735 and ECP03047777_RS21495 and ECP03047777_RS04675 and ECP03047777_RS05220 and ECP03047777_RS18155 and ECP03047777_RS08235 and ECP03047777_RS08490 and ECP03047777_RS04075 and ECP03047777_RS12560 and unknown genes and ECP03047777_RS05210 and ECP03047777_RS22720 | -
Protein biosynthesis | => Protein biosynthesis | cytosol | - | (ECP03047777_RS00635 or ECP03047777_RS22290) and ECP03047777_RS00645 and ECP03047777_RS10745 and ECP03047777_RS00725 and ECP03047777_RS19150 and ECP03047777_RS00665 and ECP03047777_RS00675 and ECP03047777_RS00700 and ECP03047777_RS05745 and ECP03047777_RS05200 and ECP03047777_RS00610 and ECP03047777_RS00720 and ECP03047777_RS15485 and ECP03047777_RS11820 and ECP03047777_RS00730 and ECP03047777_RS15090 and ECP03047777_RS03835 and ECP03047777_RS00625 and ECP03047777_RS07425 and ECP03047777_RS00655 and ECP03047777_RS07130 and ECP03047777_RS08240 and ECP03047777_RS10730 and ECP03047777_RS07720 and ECP03047777_RS06135 and ECP03047777_RS00650 and ECP03047777_RS00735 and ECP03047777_RS23515 and ECP03047777_RS03830 and ECP03047777_RS06130 and ECP03047777_RS02710 and ECP03047777_RS0125950 and ECP03047777_RS02410 and ECP03047777_RS20775 and unknown gene and ECP03047777_RS0123605 and ECP03047777_RS07615 and ECP03047777_RS00680 and ECP03047777_RS11250 and ECP03047777_RS00740 and ECP03047777_RS22795 and ECP03047777_RS00715 and ECP03047777_RS15100 and ECP03047777_RS18965 and ECP03047777_RS13130 and unknown gene and ECP03047777_RS03825 and ECP03047777_RS00685 and ECP03047777_RS15095 and ECP03047777_RS00630 and ECP03047777_RS02720 and ECP03047777_RS00670 and ECP03047777_RS07125 and ECP03047777_RS22700 and ECP03047777_RS00705 and (ECP03047777_RS27670 or ECP03047777_RS00580) and ECP03047777_RS02715 and ECP03047777_RS00660 and ECP03047777_RS07420 and ECP03047777_RS05750 and ECP03047777_RS00690 and unknown gene and ECP03047777_RS15085 and ECP03047777_RS10275 and ECP03047777_RS00620 and ECP03047777_RS15080 and unknown gene and ECP03047777_RS21250 and ECP03047777_RS14290 and ECP03047777_RS18205 and (ECP03047777_RS00365 or ECP03047777_RS04070 or ECP03047777_RS22285) and ECP03047777_RS00710 and (ECP03047777_RS09220 or ECP03047777_RS03090) and ECP03047777_RS14340 and ECP03047777_RS00695 and ECP03047777_RS07620 and ECP03047777_RS06920 | -
RNA transcription | => RNA transcription | cytosol | - | ECP03047777_RS07700 and unknown gene and ECP03047777_RS12110 and ECP03047777_RS05195 and ECP03047777_RS10740 and unknown gene and ECP03047777_RS08230 and ECP03047777_RS00615 and ECP03047777_RS08285 and ECP03047777_RS03815 and ECP03047777_RS03820 and unknown gene and ECP03047777_RS10985 | -
Boundary reactions, cytosol, leaves the system: 4-Hydroxy-benzyl alcohol; 5-deoxyribose; 5-Methylthio-D-ribose; S-Adenosyl-4-methylthio-2-oxobutanoate; glycolaldehyde; Hydroquinone; Sodium; Biotin; 5-Deoxyadenosine; glycine betaine; KDO(2)-lipid IV(A) with laurate; [ThiS protein].
Boundary reactions, cytosol, both ways: 4,5-dihydroxy-2,3-pentanedione; Produced biomass; Peptidoglycan polymer (n-1 subunits); 5,6-Dimethylbenzimidazole; Sulfur; Thiocarboxy-[ThiS protein].
Boundary reactions, extracellular space, both ways: 1,5-Diaminopentane; 1-hydroxy S-ibuprofen; 1-hydroxy S-ibuprofen-glucuronide; 1-OH-midazolam-glucuronide; 1-OH-midazolam; 2-Dehydro-3-deoxy-D-gluconate; 2-Demethylmenaquinone 8; 2-hydroxy-atorvastatin-acid / ortho-hydroxy-atorvastatin acid; 2-hydroxy-atorvastatin-acyl-glucuronide; 2-hydroxy-atorvastatin-lactone / ortho-hydroxy-atorvastatin lactone; 2-hydroxy-atorvastatin-lactone-glucuronide; 2-hydroxy-S-ibuprofen; 2-hydroxy S-ibuprofen-glucuronide; 2-Hydroxyphenylacetate; 2-Oxobutanoate; 2-Hydroxycarbamazepine; 2-Hydroxy Carbamazepine Glucuronide; 2-Hydroxymetronidazole; 2-Hydroxymetronidazole Glucuronide; (3,4-dihydroxyphenyl)acetate; 3-hydroxy S-ibuprofen; 3-hydroxy S-ibuprofen-glucuronide; 3-Hydroxyphenylacetate; 3-methoxy-acetaminophen; 3-Hydroxycarbamazepine; 3-Hydroxy Carbamazepine Glucuronide; 3-Hydroxydesloratadine; 3-Hydroxydesloratadine Glucuronide; 3-Hydroxy N-Desethylamiodarone (3-Hydroxy_MDEA) (M8); 3-Hydroxy N-Desethylamiodarone Glucuronide (3-Hydroxy_MDEA_Glc) (M15); 3-Hydroxymorphinan; 3-Hydroxymorphinan O-Glucuronide; 4-Aminobutanoate; 4-Aminobenzoate; 4-Dehydroxytempol; 4-Dehydroxytempol 1-O-Glucuronide; 4-OH-midazolam-glucuronide; 4-Hydroxydiclofenac; 4-Hydroxydiclofenac Glucuronide; 4-Hydroxybenzyl Ketoprofen; 4-Hydroxybenzyl Ketoprofen Glucuronide; 4-Hydroxy Levamisole (M1); 4-Hydroxy Levamisole Glucuronide; 4-Hydroxymethamphetamine; 4-Hydroxymethamphetamine Glucuronide; 4-Hydroxypropanolol; 4-Hydroxypropranolol Glucuronide; 4-Hydroxytriazolam; 4-Hydroxy Triazolam Glucuronide; 4-Hydroxyvoriconazole; 4-Hydroxyvoriconazole Glucuronide; 4-OH-midazolam; 5-Aminosalicylic Acid (Mesalamine); 5-Fluorouracil; 5-Methyltetrahydrofolate; 5-Hydroxy-Sulfapyridine; 5-Hydroxy-Sulfapyridine-O-Glucuronide; 5-hydroxy-fluvastatin; 5-hydroxy-fluvastatin-glucuronide; 6-beta-OH-gliclazide; 6-beta-OH-gliclazide-glucuronide; 6-hydroxy-fluvastatin; 6-hydroxy-fluvastatin-glucuronide; 7-Aminoclonazepam; 7-beta-OH-gliclazide; 7-beta-OH-gliclazide-glucuronide; 7-Dehydrochenodeoxycholate; 3alpha,12alpha-Dihydroxy-7-oxo-5beta-cholanate; 7-hydroxy-Efavirenz; 7-hydroxy-Efavirenz Glucuronide; 8,14-Dihydroxyefavirenz; 8,14-Dihydroxyefavirenz Glucuronide; 8-hydroxy-Efavirenz; 8-hydroxy-Efavirenz Glucuronide; chenodeoxycholate; L-cysteate(1-); N-Hydroxylated Phenacetin; N-Hydroxylated Phenacetin Glucuronide; R-6-Hydroxywarfarin; R-6-Hydroxywarfarin Glucuronate; R-7-Hydroxywarfarin; R-7-Hydroxy Warfarin Glucuronate; R-8-Hydroxywarfarin; R-8-Hydroxywarfarin Glucuronate; S-4-Hydroxywarfarin; S-4-Hydroxywarfarin Glucuronate; S-6-Hydroxywarfarin; S-6-Hydroxywarfarin Glucuronate; Acetate; N-Acetyl-5-Aminosalicylic Acid; Acetyl 4-Aminobenzoylglycine; Acetyl 4-Aminobenzoylglycine Glucuronide; Acetoacetate; Acetaldehyde; N-acetyl-D-glucosamine; N-Acetylisoniazid; acetaminophen/ paracetamol; Acetaminophen Glucuronide; Acetaminophen glucuronide; Adenosine; Adenosylcobalamin; 2-Oxoglutarate; D-alanine; L-alanine; L-alanyl-L-aspartate; L-alanyl-L-glutamine; L-alanyl-L-glutamate; L-alanylglycine; L-alanyl-L-histidine; L-alanyl-L-leucine; L-alanyl-L-threonine; Allantoin; 4-Hydroxyalprazolam; 4-Hydroxyalprazolam Glucuronide; Alpha-Hydroxyalprazolam; Alpha-Hydroxyalprazolam Glucuronide; Desmethylalfentanil (AM14); Desmethylalfentanil Glucuronide (AM14 Glucuronide); AM1c (cyclosporine); AM1c-glucuronide (cyclosporine); N-(4-Hydroxyphenyl)Propanamide (AM5); N-(4-Hydroxyphenyl)Propanamide Glucuronide (AM5 Glucuronide); Desmethylnoralfentanil (AM6); Desmethylnoralfentanil Glucuronide (AM6 Glucuronide); Amiodarone; Carboxylamiodarone (M12); Carboxylamiodarone Glucuronide (M19); Amiodarone Glucuronide (M16); 4-Aminobenzoylglycine; 4-Aminobenzoylglycine Glucuronide; Oxidation Product Of M3 M6; Amantadine M6 Glucuronide; 7-Amino Nitrozepam; L-arabinose; Arbutin; L-arginine; L-asparagine; arsenite; arsenate; L-aspartate; atorvastatin-acid; atorvastatin-acyl-glucuronide / G2; atorvastatin-ether-glucuronide -G1; atorvastatin-lactone; atorvastatin-lactone-ether-glucuronide / G3; (Bis-(P-Hydroxyphenyl)-Pyridyl-2-Methane; Bis-(P-Hydroxy-Phenyl)-Pyridyl-2-Methane Glucuronide; BILR 355; BILR M10; BILR M12.
Boundary reactions, extracellular space, both ways: BILR M14; BILR M15; BILR M16; BILR M7; Bosentan; Bosentan Glucuronide; Biotin; Butyrate; butanesulfonate; benzoate; Benzoic Acid Glucuronide; Benzamide; calcium(2+); S-carboxy ibuprofen; S-carboxy ibuprofen glucuronide; Cob(I)alamin; Cob(II)alamin; Carbamazepine; Carbamazepine Glucuronide; Cadmium; CD6168; CD6168 Glucuronide; cellobiose; L-cysteinylglycine; Chloramphenicol; Chloramphenicol 3-Glucuronide; Choline; Cholate; Citrate; Chloride; Celecoxib; Carboxycelecoxib; Carboxycelecoxib Glucuronide; Celecoxib Glucuronide; Clopidogrel Carboxylic Acid; Clopidogrel Acyl-Beta-D-Glucuronide; Carbon dioxide; Co2+; L-Carnitine; cerivastatin-M1; cerivastatin-M23; cytosine; crotonobetaine; Cu2+; cerivastatin-M1-glucuronide; cerivastatin-M23-glucuronide; Cyanate; Cytidine; Clonazepam; Deaminated Amiodarone (M5); Deaminated Amiodarone Glucuronide (M14); 2-deoxyadenosine; Diclofenac; Diclofenac Acyl Glucuronide; Deoxycytidine; Di-N-Desethylamiodarone (DDEA); Di-N-Desethylamiodarone Glucuronide Conjugate (DDEA_Glc); Desmethylastemizole; Desmethylastemozole Glucuronide; Gemcitabine; 2,2-Difluorodeoxyuridine; Deoxyguanosine; 5,6-Dihydro-5-fluorouracil; 2,3-dihydroxicinnamic acid; 3-(2,3-Dihydroxyphenyl)propanoate; Digoxin; Digoxin 16-Glucuronide; Deoxyinosine; Deleobuvir; Deleobuvir Glucuronide; Dimethylamine; Dimethyl sulfide; Dimethyl sulfoxide; 5-O-Desmethyl Donepezil; 6-O-Desmethyldonepezil; Donepezil Metabolite M11; Donepezil Metabolite M12; Donepezil Metabolite M13; Donepezil Metabolite M14; Donepezil Metabolite M9; Etravarine Dihydroxylated (M4, M5, M6); Etravarine Dihydroxylated Glucuronide; Dihydroxyvoriconazole; Dihydroxyvoriconazole Glucuronide; 2-deoxy-D-ribose; Deoxyuridine; Dextrorphan; Dextrorphan O-Glucuronide; Efavirenz; Efavirenz Glucuronide; Eltrombopag; Eltrombopag Glucuronide (M2); Eltrombopag M3 (Glucuronide Conjugate); Eltrombopag M4 (Glucuronide Conjugate); Estradiol c; 17beta-estradiol 3-glucosiduronic acid; Estriol c; 16-Glucuronide-estriol; Estrone cytosol; estrone 3-glucosiduronic acid; Ethanolamine; ethanesulfonate; Ethanol; Ezetimibe; Ezetimibe Glucuronide; formaldehyde; 5-Fluorocytosine; Fe2+; Fe3+; Ferrichrome; Folate; Formate; D-Fructose; D-Fructuronate; L-Fucose 1-phosphate; Fumarate; fluvastatin; fluvstatin-glucuronide; des-isopropyl-dihydro-fluvastatin-tetranor; des-isopropyl-dihydro-fluvastatin-tetranor-glucuronide; D-Glucose 6-phosphate; D-Galactose; D-Galactarate; D-Galactonate; galactitol; D-Galacturonate; D-Glucosamine; gamma-butyrobetaine; glucuronide-conjugate of 3-methoxy-acetaminophen; D-glucose; D-gluconate; D-glucarate(2-); D-glucuronate; L-glutamine; Galantamine; Galantamine Glucuronide; L-glutamate; Glycine; Glycyl-L-asparagine; Glycyl-L-aspartate; glycine betaine; Glycerol; Glycerol 3-phosphate; glycolate; Gly-Cys; Glycyl-L-glutamine; Glycyl-L-glutamate; Glycylleucine; Glycyl-L-methionine; Glycylphenylalanine.
Boundary reactions, extracellular space, both ways: Glycylproline; Glycyl-L-tyrosine; Gemfibrozil; Gemfibrozil 1-O-Beta-Glucuronide; Gemfibrozil M1 (4-Ring Hydroxylated Metabolite); Gemfibrozil M2 (Benzyl Alcohol Metabolite); Gemfibrozil M3 (Benzoic Acid Metabolite); M3 Glucuronide; M2 Glucuronide; M1 Glucuronide; Guanosine; glucuronide-thiomethyl-acetaminophen conjugate; proton; Hydrogen; Water; Hexadecanoate (n-C16:0); hexanesulfonate; Hg2+; L-histidine; Hesperetin; Hesperetin 3,7-Diglucuronide; Hesperetin 3-O-Glucuronide (Aglycone Of Hesperidin); Hesperetin 3-O-Sulfate; Hesperetin 3-O-Glucuronide 7-Sulfate; Hesperetin 7-O-Glucuronide (Aglycone Of Hesperidin); Hesperetin 7-O-Sulfate; Hesperetin 7-O-Glucuronide 3-Sulfate; Hypoxanthine; ibuprofen-S; ibuprofen acyl glucuronide; L-Idonate; L-isoleucine; Indomethacin; Indomethacin Glucuronide; indole-3-acetate; Indole; Inosine; Indinavir; Indanyl Glucuronide M1; Isethionic acid; Isoniazid; Isosorbide 5-Mononitrate; Isosorbide 5-Mononitrate 2-Beta-D-Glucuronide; potassium; Ketoprofen (2-(3-Benzoylphenyl)Propionic Acid); Ketoprofen Glucuronide; D-lactate; L-lactate; Lactulose; Lactose; L-leucine; Losartan-E3174/ losartan-M6; Losartan; Losartan-N1-glucuronide; Losartan-M4 (glucuronide derivative); Losartan-N2-glucuronide / Losartan-M7; L-lysine; L-malate; Maltose; Maltohexaose; maltotriose; D-Mannose; D-Mannose 6-phosphate; Midazolam; Midazolam Glucuronide; Midazolam-Glucuronide; Melibiose; methanol; D-Methionine; L-methionine; L-methionyl-L-alanine; L-methionine-R-sulfoxide; L-Methionine Sulfoxide; magnesium; Misonidazole; Misonidazole Glucuronide; Mn2+; D-Mannitol; 3-(n-Morpholino)Propanesulfonic Acid; Menaquinone 7; Menaquinone 8; Morphine; Morphine 3-Glucuronide; Morphine 6-Glucuronide; methanesulfonate; Metronidazole; Metronidazole Beta-D-Glucuronide; Sodium; Nicotinate; Nicotinamide; Nitrosochloramphenicol; Ammonium; NMN; Nitrite; Nitrate; Nisoldipine (M5); Nisoldipine (M5) Glucuronide; Norverapamil; Norverapamil Glucuronide; Nitrazepam, Benzalin, Neozepam; O2; octadecanoate (n-C18:0); O-Desmethylepigalantamine; O-Desmethylepigalantamine Glucuronide; O-Desmethylgalantamine; O-Desmethylgalantamine Glucuronide; Etravarine Monohydroxylated (M1, M2, M3); Etravarine Monohydroxylated Glucuronide (M7); P-Hydroxyphenobarbital; Phenobarbital O-Glucuronide; Ornithine; phenylacetate; Lead; p-Cresol; L-phenylalanine; Protoheme; p-hydroxyphenylpropionic acid; 3-(3-Hydroxyphenyl)Propionate Glucuronide; Phenacetin Glucuronide; hydrogenphosphate; Pimelate; (R)-Pantothenate; Propionate; Diphosphate; Phenylpropanoate; L-proline; Probenecid; Probenecid Acyl Beta-D-Glucuronide; Prontosil; Prontosil Glucuronide; Propranolol; Propranolol Glucuronide; Paroxetine Mi; Paroxetine Mii; Paroxetine Mii Glucuronide; Paroxetine Mi Glucuronide; Putrescine; pitavastatin; pitavastatin-glucuronide; pravastatin; pravastatin glucuronide; Pyridoxamine; Pyridoxal; Pyridoxine; Ubiquinone-8; R406; Lactam N-Glucuronide Of R406; R529; Glucuronide R529; R788 (Fostamatinib).
Boundary reactions, extracellular space, both ways: Regorafenib; regorafenib-N-ß-glucuronide; Repaglinide; Repaglinide Acyl-Beta-D-Glucuronide; D-ribose; Riboflavin; L-Rhamnose; SKF 104557 (N-Despropyl Ropinirole); SKF 104557 Carbamyl Glucuronide; SKF 96990; SKF 96990 Glucuronide; Hydroxy Ropinirole; SKF 89124 Glucuronide; rosuvastatin; rosuvastatin-glucuronide; Salicin; Sb-611855 (Intermediate Of M3); Sb_Y (Intermediate Of M4); D-glucitol; SCH 488128; SCH 57871; SCH 57871 Glucuronide; selenate; selenite; D-serine; L-serine; Nw 1689 (N-Dealkylated Safinamide); Nw 1689 Acyl Glucuronide; Sulfathiazole; Sulfathiazole Glucuronide; Siroheme; simvastatin-acyl-glucuronide; 2-Sulfamoylacetylphenol; 2-Sulfamoylacetylphenol Glucuronide; simvastatin dihydroxy acid form; SN-38; SN38 glucuronide; sulfate; Spermidine; Sulfinpyrazone; Sulfinpyrazone Glucuronide; Sulfinpyrazone Sulfone; Sulfinpyrazone Sulfone Glucuronide; Sitagliptin; Sitagliptin M3 (Ether Glucuronide Conjugate Of A Hydroxylated Derivative); Sitagliptin M4 (N-Carbomyl Glucuronide Conjugate); Succinate; Sucrose; sulfoacetate; D-Tagaturonate; N-(2-Methyl-3-Chlorophenyl)-Anthranilic Acid; Taurine; Troglitazone; Troglitazone Glucuronide; 5,6,7,8-Tetrahydrofolate; Thiamin; L-threonine; thiomethyl-sulphoxide-conjugate-acetaminophen; Thymidine; Tolfenamic Acid; Tolfenamic Acid 1A; Tolfenamic Acid 1B; Tolfenamic Acid 1X; Tolfenamic Acid 2; Tolfenamic Acid 2A; Tolfenamic Acid 3; Tolfenamic Acid 4; N-(2-Hydroxymethyl-3-Chlorophenyl)-Anthranilic Acid; N-(2-Hydroxymethyl-3-Chloro-4-Hydroxyphenyl)-Anthranilic Acid; N-(2-Formyl-3-Chlorophenyl) Anthranilic Acid; N-(2-Methyl-3- Chloro-4-Hydroxyphenyl)-Anthranilic Acid; Tolfenamic Acid M4A; N-(2-Methyl-3-Chloro-5-Hydroxyphenyl)-Anthranilic Acid; Tolfenamic Acid M5A; Tolfenamic Acid M5B; N-(2-Carboxy-3-Chlorophenyl)-Anthranilic Acid; N-(2-Methyl-3-Chloro-4-Metoxyphenyl)-Anthranilic Acid; Telmisartan; Telmisartan Glucuronide; trimethylamine; thiomethyl-conjugate-acetaminophen; Trimethylamine N-oxide; Tolcapone; Tolcapone N-Acetyl Amino Metabolite; Tolcapone N-Acetyl Amino Glucuronide; Tolcapone Amine Derivative; Tolcapone Amine Glucuronide; Tolcapone 3-Beta-D-Glucuronide; Tempol 1-O-Glucuronide And 4-O-Glucoside; Tempol 4-O-Glucoside; Tempol 4-O-Glucuronide; Tempol Hydroxylamine; Trehalose; L-tryptophan; thiomethyl-sulphoxide-acetaminophen-glucuronide; thiosulfate(2-); tetradecanoate (n-C14:0); L-tyrosine; uracil; Uridine; L-valine; Xanthine; xanthosine; aldehydo-D-xylose; Zinc.

Genes: ECP03047777_RS20785, ECP03047777_RS00815, ECP03047777_RS03415, ECP03047777_RS0126000, ECP03047777_RS0125935, ECP03047777_RS00475, ECP03047777_RS00450, ECP03047777_RS05205, ECP03047777_RS17300, ECP03047777_RS08405, ECP03047777_RS11735, ECP03047777_RS21495, ECP03047777_RS04675, ECP03047777_RS05220, ECP03047777_RS18155, ECP03047777_RS08235, ECP03047777_RS08490, ECP03047777_RS04075, ECP03047777_RS12560, ECP03047777_RS05210, ECP03047777_RS22720, ECP03047777_RS00635, ECP03047777_RS22290, ECP03047777_RS00645, ECP03047777_RS10745, ECP03047777_RS00725, ECP03047777_RS19150, ECP03047777_RS00665, ECP03047777_RS00675, ECP03047777_RS00700, ECP03047777_RS05745, ECP03047777_RS05200, ECP03047777_RS00610, ECP03047777_RS00720, ECP03047777_RS15485, ECP03047777_RS11820, ECP03047777_RS00730, ECP03047777_RS15090, ECP03047777_RS03835, ECP03047777_RS00625, ECP03047777_RS07425, ECP03047777_RS00655, ECP03047777_RS07130, ECP03047777_RS08240, ECP03047777_RS10730, ECP03047777_RS07720, ECP03047777_RS06135, ECP03047777_RS00650, ECP03047777_RS00735, ECP03047777_RS23515, ECP03047777_RS03830, ECP03047777_RS06130, ECP03047777_RS02710, ECP03047777_RS0125950, ECP03047777_RS02410, ECP03047777_RS20775, ECP03047777_RS0123605, ECP03047777_RS07615, ECP03047777_RS00680, ECP03047777_RS11250, ECP03047777_RS00740, ECP03047777_RS22795, ECP03047777_RS00715, ECP03047777_RS15100, ECP03047777_RS18965, ECP03047777_RS13130, ECP03047777_RS03825, ECP03047777_RS00685, ECP03047777_RS15095, ECP03047777_RS00630, ECP03047777_RS02720, ECP03047777_RS00670, ECP03047777_RS07125, ECP03047777_RS22700, ECP03047777_RS00705, ECP03047777_RS27670, ECP03047777_RS00580, ECP03047777_RS02715, ECP03047777_RS00660, ECP03047777_RS07420, ECP03047777_RS05750, ECP03047777_RS00690, ECP03047777_RS15085, ECP03047777_RS10275, ECP03047777_RS00620, ECP03047777_RS15080, ECP03047777_RS21250, ECP03047777_RS14290, ECP03047777_RS18205, ECP03047777_RS00365, ECP03047777_RS04070, ECP03047777_RS22285, ECP03047777_RS00710, ECP03047777_RS09220, ECP03047777_RS03090, ECP03047777_RS14340, ECP03047777_RS00695, ECP03047777_RS07620, ECP03047777_RS06920, ECP03047777_RS07700, ECP03047777_RS12110, ECP03047777_RS05195, ECP03047777_RS10740, ECP03047777_RS08230, ECP03047777_RS00615, ECP03047777_RS08285, ECP03047777_RS03815, ECP03047777_RS03820, ECP03047777_RS10985